Diaphorobacter-nitroreducens (paromita98/RECONSTRUCTION-OF-GENOME-SCALE-METABOLIC-MODEL): ubiquinol-8 biosynthesis (eukaryotic)
Organism: Diaphorobacter nitroreducens
13 reactions and 4 genes.

1. S-adenosyl-L-methionine:3-hexaprenyl-4,5-dihydroxylate O-methyltransferase (rxn03224_c0), EC 2.1.1.114
   S-Adenosyl-L-methionine + 3-Hexaprenyl-4,5-dihydroxybenzoate <=> H+ + S-Adenosyl-homocysteine + 3-Hexaprenyl-4-hydroxy-5-methoxybenzoate  (cytosol)
   Genes: NZ_CP016278_1_1543076_1542372

2. S-adenosyl-L-methionine:2-nonaprenyl-3-methyl-5-hydroxy-6-methoxy-1,4-benzoquinone 3-O-methyltransferase (rxn05003_c0), EC 2.1.1.64
   S-Adenosyl-L-methionine + 3-Demethylubiquinone-9 <=> S-Adenosyl-homocysteine + Ubiquinone-9  (cytosol)
   Genes: NZ_CP016278_1_1543061_1542366

3. 5-demethylubiquinone-8 methyltransferase (rxn08353_c0), EC 2.1.1.64
   S-Adenosyl-L-methionine + 2-Octaprenyl-3-methyl-5-hydroxy-6-methoxy-1,4-benzoquinol <=> H+ + S-Adenosyl-homocysteine + Ubiquinol-8  (cytosol)
   Genes: NZ_CP016278_1_1543061_1542366

4. 3-demethylubiquinone-9 3-o-methyltransferase (rxn11946_c0), EC 2.1.1.64
   S-Adenosyl-L-methionine + 2-Octaprenyl-3-methyl-5-hydroxy-6-methoxy-1,4-benzoquinone <=> H+ + S-Adenosyl-homocysteine + Ubiquinone-8  (cytosol)
   Genes: NZ_CP016278_1_1543061_1542366

5. S-adenosyl-L-methionine:2-hexaprenyl-3-methyl-5-hydroxy-6-methoxy-1,4-benzoquinone 3-O-methyltransferase (rxn13186_c0), EC 2.1.1.114
   S-Adenosyl-L-methionine + 2-Hexaprenyl-3-methyl-5-hydroxy-6-methoxy-1,4-benzoquinone <=> S-Adenosyl-homocysteine + Ubiquinone-6  (cytosol)
   Genes: NZ_CP016278_1_1543076_1542372

6. S-adenosyl-L-methionine:3-Polyprenyl-4,5-dihydroxylate5-O-methyltransferase (rxn14042_c0), EC 2.1.1.114
   S-Adenosyl-L-methionine + 3-Polyprenyl-4,5-dihydroxybenzoate <=> H+ + S-Adenosyl-homocysteine + 3-Polyprenyl-4-hydroxy-5-methoxybenzoate  (cytosol)
   Genes: NZ_CP016278_1_1543076_1542372

7. R08781 (rxn15785_c0), EC 2.1.1.64
   S-Adenosyl-L-methionine + 2-Polyprenyl-3-methyl-5-hydroxy-6-methoxy-1,4-benzoquinone <=> H+ + S-Adenosyl-homocysteine + Q  (cytosol)
   Genes: NZ_CP016278_1_1543061_1542366

8. rxn03391 (rxn03391_c0), EC 2.1.1.201
   S-Adenosyl-L-methionine + 2-Hexaprenyl-6-methoxy-1,4-benzoquinone => H+ + S-Adenosyl-homocysteine + 2-Hexaprenyl-3-methyl-6-methoxy-1,4-benzoquinone  (cytosol)
   Genes: NZ_CP016278_1_2344291_2343566

9. rxn03397_c0, EC 2.1.1.201
   S-Adenosyl-L-methionine + 2-Octaprenyl-6-methoxy-1,4-benzoquinone => H+ + S-Adenosyl-homocysteine + 2-Octaprenyl-3-methyl-6-methoxy-1,4-benzoquinone  (cytosol)
   Genes: NZ_CP016278_1_2344291_2343566

10. rxn03894 (rxn03894_c0), EC 2.5.1.39
   4-Hydroxybenzoate + all-trans-Hexaprenyl diphosphate => PPi + H+ + 3-Hexaprenyl-4-hydroxybenzoate  (cytosol)
   Genes: NZ_CP016278_1_2859521_2858607

11. solanesyl-diphosphate:4-hydroxybenzoate nonaprenyltransferase (rxn05034_c0), EC 2.5.1.39
   4-Hydroxybenzoate + Solanesyl diphosphate => PPi + H+ + Nonaprenyl-4-hydroxybenzoate  (cytosol)
   Genes: NZ_CP016278_1_2859521_2858607

12. 2-Octaprenyl-6-methoxy-benzoquinol methylase (rxn09039_c0), EC 2.1.1.201
   S-Adenosyl-L-methionine + 2-Octaprenyl-6-methoxy-1,4-benzoquinol => H+ + S-Adenosyl-homocysteine + 2-Octaprenyl3-methyl-6-methoxy- 1,4-benzoquinol  (cytosol)
   Genes: NZ_CP016278_1_2344291_2343566

13. R08774 (rxn15783_c0), EC 2.1.1.201
   S-Adenosyl-L-methionine + 2-Polyprenyl-6-methoxy-1,4-benzoquinone => H+ + S-Adenosyl-homocysteine + 2-Polyprenyl-3-methyl-6-methoxy-1,4-benzoquinone  (cytosol)
   Genes: NZ_CP016278_1_2344291_2343566